Pathway: Metabolic pathways - Portunus trituberculatus (swimming crab) (part 3 of 10)
KEGG pathway ptru01100
Organism: Portunus trituberculatus (swimming crab) (Eukaryotes > Animals > other Arthropods > Crustaceans)
Genes are placed on KEGG's reference pathway by orthology. The organism may not use every step.

Tetrahydrobiopterin biosynthesis, GTP => BH4 (module M00842, complete in this genome):
Step 3: 2,5-Diaminopyrimidine nucleoside triphosphate <=> 2,5-Diamino-6-(5'-triphosphoryl-3',4'-trihydroxy-2'-oxopentyl)-amino-4-oxopyrimidine (R05048, EC 3.5.4.16). Catalysed by GTP cyclohydrolase IA: Pu.
Step 4: 2,5-Diamino-6-(5'-triphosphoryl-3',4'-trihydroxy-2'-oxopentyl)-amino-4-oxopyrimidine <=> 7,8-Dihydroneopterin 3'-triphosphate. 7,8-Dihydroneopterin 3'-triphosphate + H2O <=> 2,5-Diamino-6-(5'-triphosphoryl-3',4'-trihydroxy-2'-oxopentyl)-amino-4-oxopyrimidine (R04639, EC 3.5.4.16). Catalysed by GTP cyclohydrolase IA: Pu.
Step 5: 7,8-Dihydroneopterin 3'-triphosphate <=> 6-Pyruvoyltetrahydropterin. 7,8-Dihydroneopterin 3'-triphosphate <=> 6-Pyruvoyltetrahydropterin + Triphosphate (R04286, EC 4.2.3.12). Catalysed by 6-pyruvoyltetrahydropterin/6-carboxytetrahydropterin synthase: purple (123515686).
Step 6: 6-Pyruvoyltetrahydropterin <=> Tetrahydrobiopterin. Tetrahydrobiopterin + 2 NADP+ <=> 6-Pyruvoyltetrahydropterin + 2 NADPH + 2 H+ (R08208, EC 1.1.1.153). Catalysed by sepiapterin reductase: 123520597, 123520616.

Pyrimidine deoxyribonucleotide biosynthesis, UDP => dTTP (module M00938, complete in this genome):
Step 1: UDP <=> dUDP. Reaction R02018 (RnrL, RnrS), as in step 7 of module M00053.
Step 2: dUDP <=> dUTP. Reaction R02331 (nmdyn-D7, awd, 123505461), as in step 8 of module M00053.
Step 3: dUTP <=> dUMP. dUTP + H2O <=> dUMP + Diphosphate (R02100, EC 3.6.1.23). Catalysed by dUTP diphosphatase: dUTPase (123512632).
Step 4: dUMP <=> dTMP. dUMP + 5,10-Methylenetetrahydrofolate <=> Dihydrofolate + dTMP (R02101, EC 2.1.1.45). Catalysed by thymidylate synthase: 123513660.
Step 5: dTMP <=> dTDP. ATP + dTMP <=> ADP + dTDP (R02094, EC 2.7.4.9). Catalysed by dTMP kinase: 123513084.
Step 6: dTDP <=> dTTP. ATP + dTDP <=> ADP + dTTP (R02093, EC 2.7.4.6). Catalysed by nucleoside-diphosphate kinase: nmdyn-D7, awd, 123505461.

Guanine ribonucleotide biosynthesis, IMP => GDP,GTP (module M00050, complete in this genome):
Step 1: IMP <=> Xanthosine 5'-phosphate. IMP + NAD+ + H2O <=> Xanthosine 5'-phosphate + NADH + H+ (R01130, EC 1.1.1.205). Catalysed by IMP dehydrogenase: ras (123508603).
Step 2: Xanthosine 5'-phosphate <=> GMP. ATP + Xanthosine 5'-phosphate + Ammonia <=> AMP + Diphosphate + GMP (R01230, EC 6.3.5.2). Catalysed by GMP synthase (glutamine-hydrolysing): bur (123502775). Alternatively: ATP + Xanthosine 5'-phosphate + L-Glutamine + H2O <=> AMP + Diphosphate + GMP + L-Glutamate (R01231, EC 6.3.5.2). Catalysed by GMP synthase (glutamine-hydrolysing): bur.
Step 3: GMP <=> GDP. ATP + GMP <=> ADP + GDP (R00332, EC 2.7.4.8). Catalysed by guanylate kinase: 123514308.
Step 4: GDP <=> GTP. ATP + GDP <=> ADP + GTP (R00330, EC 2.7.4.6). Catalysed by nucleoside-diphosphate kinase: nmdyn-D7, awd, 123505461.

Pyrimidine ribonucleotide biosynthesis, UMP => UDP/UTP,CDP/CTP (module M00052, complete in this genome):
Step 1: UMP <=> UDP. ATP + UMP <=> ADP + UDP (R00158, EC 2.7.4.14). Catalysed by UMP-CMP kinase: Dak1 (123519218).
Step 2: UDP <=> UTP. ATP + UDP <=> ADP + UTP (R00156, EC 2.7.4.6). Catalysed by nucleoside-diphosphate kinase: nmdyn-D7, awd, 123505461.
Step 3: UTP <=> CTP. ATP + UTP + Ammonia <=> ADP + Orthophosphate + CTP (R00571, EC 6.3.4.2). Catalysed by CTP synthase: Ctps (123505559). Alternatively: ATP + UTP + L-Glutamine + H2O <=> ADP + Orthophosphate + CTP + L-Glutamate (R00573, EC 6.3.4.2). Catalysed by CTP synthase: Ctps.
Step 4: CTP <=> CDP. ATP + CDP <=> ADP + CTP (R00570, EC 2.7.4.6). Catalysed by nucleoside-diphosphate kinase: nmdyn-D7, awd, 123505461.

C1-unit interconversion, eukaryotes (module M00141, complete in this genome):
Step 1: Tetrahydrofolate <=> 5,10-Methylenetetrahydrofolate. 5,10-Methylenetetrahydrofolate + Glycine + H2O <=> Tetrahydrofolate + L-Serine (R00945, EC 2.1.2.1). Catalysed by glycine hydroxymethyltransferase: 123509152, 123520228.
Step 2: 5,10-Methylenetetrahydrofolate <=> 5,10-Methenyltetrahydrofolate. 5,10-Methylenetetrahydrofolate + NADP+ <=> 5,10-Methenyltetrahydrofolate + NADPH (R01220, EC 1.5.1.5). Catalysed by methylenetetrahydrofolate dehydrogenase (NADP+) / methenyltetrahydrofolate cyclohydrolase / formyltetrahydrofolate synthetase: pug (123517529). Alternatively: 5,10-Methylenetetrahydrofolate + NAD+ <=> 5,10-Methenyltetrahydrofolate + NADH (R01218, EC 1.5.1.15). Catalysed by methylenetetrahydrofolate dehydrogenase(NAD+) / 5,10-methenyltetrahydrofolate cyclohydrolase: Nmdmc (123512629).
Step 3: 5,10-Methenyltetrahydrofolate <=> 10-Formyltetrahydrofolate. 5,10-Methenyltetrahydrofolate + H2O <=> 10-Formyltetrahydrofolate + H+ (R01655, EC 3.5.4.9). Catalysed by methylenetetrahydrofolate dehydrogenase (NADP+) / methenyltetrahydrofolate cyclohydrolase / formyltetrahydrofolate synthetase: pug; methylenetetrahydrofolate dehydrogenase(NAD+) / 5,10-methenyltetrahydrofolate cyclohydrolase: Nmdmc.
Step 4: 10-Formyltetrahydrofolate <=> Tetrahydrofolate. Tetrahydrofolate + Formate + ATP <=> ADP + Orthophosphate + 10-Formyltetrahydrofolate (R00943, EC 6.3.4.3). Catalysed by methylenetetrahydrofolate dehydrogenase (NADP+) / methenyltetrahydrofolate cyclohydrolase / formyltetrahydrofolate synthetase: pug.

Catecholamine biosynthesis, tyrosine => dopamine => noradrenaline => adrenaline (module M00042, complete in this genome):
Step 1: L-Tyrosine <=> 3,4-Dihydroxy-L-phenylalanine. L-Tyrosine + Oxygen <=> 3,4-Dihydroxy-L-phenylalanine + H2O (R00731, EC 1.14.18.1). Catalysed by tyrosinase: 123505735, 123510903, 123510904, 123513867, 123516769, 123516775, 123519961, 123519962, 123519963, 123519964, 123519966, 123519969, 123519970. Alternatively: Tetrahydrobiopterin + L-Tyrosine + Oxygen <=> 3,4-Dihydroxy-L-phenylalanine + Dihydrobiopterin + H2O (R01815, EC 1.14.16.2). Catalysed by tyrosine 3-monooxygenase: ple (123520445).
Step 2: 3,4-Dihydroxy-L-phenylalanine <=> Dopamine. 3,4-Dihydroxy-L-phenylalanine <=> Dopamine + CO2 (R02080, EC 4.1.1.28). Catalysed by aromatic-L-amino-acid/L-tryptophan decarboxylase: 123511356.
Step 3: Dopamine <=> L-Noradrenaline. Dopamine + 2 Ascorbate + Oxygen <=> L-Noradrenaline + 2 Monodehydroascorbate + H2O (R02535, EC 1.14.17.1). Catalysed by dopamine beta-monooxygenase: Tbh (123512862).
Step 4: L-Noradrenaline <=> L-Adrenaline. S-Adenosyl-L-methionine + L-Noradrenaline <=> S-Adenosyl-L-homocysteine + L-Adrenaline (R02533, EC 2.1.1.28). Catalysed by phenylethanolamine N-methyltransferase: 123513674.

Tyrosine degradation, tyrosine => homogentisate (module M00044, complete in this genome):
Step 1: L-Tyrosine <=> 3-(4-Hydroxyphenyl)pyruvate. L-Tyrosine + 2-Oxoglutarate <=> 3-(4-Hydroxyphenyl)pyruvate + L-Glutamate (R00734, EC 2.6.1.1, 2.6.1.5). Catalysed by tyrosine aminotransferase: Tat; aspartate aminotransferase, cytoplasmic: Got1 (123505883); aspartate aminotransferase, mitochondrial: Got2 (123514841).
Step 2: 3-(4-Hydroxyphenyl)pyruvate <=> Homogentisate. 3-(4-Hydroxyphenyl)pyruvate + Oxygen <=> Homogentisate + CO2 (R02521, EC 1.13.11.27). Catalysed by 4-hydroxyphenylpyruvate dioxygenase: 123517975.
Step 3: Homogentisate <=> 4-Maleylacetoacetate. Homogentisate + Oxygen <=> 4-Maleylacetoacetate (R02519, EC 1.13.11.5). Catalysed by homogentisate 1,2-dioxygenase: hgo (123502924).
Step 4: 4-Maleylacetoacetate <=> 4-Fumarylacetoacetate (R03181, EC 5.2.1.2). Catalysed by maleylacetoacetate isomerase: 123516875.
Step 5: 4-Fumarylacetoacetate <=> Acetoacetate + Fumarate. Acetoacetate + Fumarate <=> 4-Fumarylacetoacetate + H2O (R01364, EC 3.7.1.2). Catalysed by fumarylacetoacetase: Faa (123509388).

Coenzyme A biosynthesis, pantothenate => CoA (module M00120, complete in this genome):
Step 1: Pantothenate <=> D-4'-Phosphopantothenate. ATP + Pantothenate <=> ADP + D-4'-Phosphopantothenate (R03018, EC 2.7.1.33). Catalysed by type II pantothenate kinase: fbl (123507324).
Step 2: D-4'-Phosphopantothenate <=> (R)-4'-Phosphopantothenoyl-L-cysteine. ATP + D-4'-Phosphopantothenate + L-Cysteine <=> AMP + Diphosphate + (R)-4'-Phosphopantothenoyl-L-cysteine (R04230, EC 6.3.2.51). Catalysed by phosphopantothenate---cysteine ligase (ATP): Ppcs (123520495).
Step 3: (R)-4'-Phosphopantothenoyl-L-cysteine <=> Pantetheine 4'-phosphate. (R)-4'-Phosphopantothenoyl-L-cysteine <=> Pantetheine 4'-phosphate + CO2 (R03269, EC 4.1.1.36). Catalysed by phosphopantothenoylcysteine decarboxylase: Ppcdc (123520473).
Step 4: Pantetheine 4'-phosphate <=> Dephospho-CoA. ATP + Pantetheine 4'-phosphate <=> Diphosphate + Dephospho-CoA (R03035, EC 2.7.7.3). Catalysed by phosphopantetheine adenylyltransferase / dephospho-CoA kinase: Ppat-Dpck (123515467).
Step 5: Dephospho-CoA <=> CoA. ATP + Dephospho-CoA <=> ADP + CoA (R00130, EC 2.7.1.24). Catalysed by phosphopantetheine adenylyltransferase / dephospho-CoA kinase: Ppat-Dpck.

Sphingosine biosynthesis (module M00099, complete in this genome):
Step 1: Palmitoyl-CoA <=> 3-Dehydrosphinganine. Palmitoyl-CoA + L-Serine <=> 3-Dehydrosphinganine + CoA + CO2 (R01281, EC 2.3.1.50). Catalysed by serine palmitoyltransferase: Spt-I (123502299), lace (123512375).
Step 2: 3-Dehydrosphinganine <=> Sphinganine. Sphinganine + NADP+ <=> 3-Dehydrosphinganine + NADPH + H+ (R02978, EC 1.1.1.102). Catalysed by 3-dehydrosphinganine reductase: Kdsr (123501217).
Step 3: Sphinganine <=> Dihydroceramide. Acyl-CoA + Sphinganine <=> CoA + Dihydroceramide (R06517, EC 2.3.1.291). Catalysed by sphingoid base N-palmitoyltransferase: 123520078, 123520079, 123520080.
Step 4: Dihydroceramide <=> N-Acylsphingosine. Dihydroceramide + 2 Ferrocytochrome b5 + Oxygen + 2 H+ <=> N-Acylsphingosine + 2 Ferricytochrome b5 + 2 H2O (R06519, EC 1.14.19.17). Catalysed by sphingolipid 4-desaturase/C4-monooxygenase: ifc (123510305).
Step 5: N-Acylsphingosine <=> Sphingosine. N-Acylsphingosine + H2O <=> Fatty acid + Sphingosine (R01494, EC 3.5.1.23). Catalysed by alkaline ceramidase: bwa (123500352); acid ceramidase: 123504512, 123520015; neutral ceramidase: CDase (123505890).

Keratan sulfate degradation (module M00079, complete in this genome):
Step 1: Keratan sulfate <=> (Gal)2 (GlcNAc)2 (S)3. Reaction R07805. No gene is listed for this step.
Step 2: (Gal)2 (GlcNAc)2 (S)3 <=> (Gal)2 (GlcNAc)2 (S)2. G01945 + H2O <=> G01977 + Sulfate (R07806, EC 3.1.6.4). Catalysed by N-acetylgalactosamine-6-sulfatase: 123507765.
Step 3: (Gal)2 (GlcNAc)2 (S)2 <=> (Gal)1 (GlcNAc)2 (S)2. G01977 + H2O <=> G13073 + D-Galactose (R07807, EC 3.2.1.23). Catalysed by beta-galactosidase: 123501166, 123501494, 123501495.
Step 4: (Gal)1 (GlcNAc)2 (S)2 <=> (Gal)1 (GlcNAc)2 (S)1. G13073 + H2O <=> G13074 + Sulfate (R07808, EC 3.1.6.14). Catalysed by N-acetylglucosamine-6-sulfatase: 123500151.
Step 5: (Gal)1 (GlcNAc)2 (S)1 <=> (Gal)1 (GlcNAc)1 (S)1. G13074 + H2O <=> G01391 + N-Acetyl-D-glucosamine (R07809, EC 3.2.1.52). Catalysed by hexosaminidase: 123505495, 123506085, 123513144, 123513342, 123515739, 123517438, 123520706, 123520725, 123520778.
Alternative to steps 4-5: (Gal)1 (GlcNAc)2 (S)2 <=> (Gal)1 (GlcNAc)1 (S)1. G13073 + H2O <=> G01391 + N-Acetyl-D-glucosamine 6-sulfate (R07810, EC 3.2.1.52). Catalysed by hexosaminidase: 123505495, 123506085, 123513144, 123513342, 123515739, 123517438, 123520706, 123520725, 123520778.

Guanine ribonucleotide degradation, GMP => Urate (module M00959, complete in this genome):
Step 1: GMP <=> Guanosine. GMP + H2O <=> Guanosine + Orthophosphate (R01227, EC 3.1.3.5). Catalysed by 5'-nucleotidase: 123513884, Nt5b; 5'-nucleotidase: 123514214.
Step 2: Guanosine <=> Guanine. Guanosine + Orthophosphate <=> Guanine + alpha-D-Ribose 1-phosphate (R02147, EC 2.4.2.1). Catalysed by purine-nucleoside phosphorylase: 123510271.
Step 3: Guanine <=> Xanthine. Guanine + H2O <=> Xanthine + Ammonia (R01676, EC 3.5.4.3). Catalysed by guanine deaminase: DhpD (123503730).
Step 4: Xanthine <=> Urate. Reaction R02103 (123502998, 123503217, ry, 123506534), as in step 7 of module M00958. Alternatively: Reaction R02107 (123502998, 123503217, ry, 123506534), as in step 7 of module M00958.

Methionine degradation (module M00035, complete in this genome):
Step 1: L-Methionine <=> S-Adenosyl-L-methionine. Reaction R00177 (Sam-S, 123512410), as in step 1 of module M00034.
Step 2: S-Adenosyl-L-methionine <=> S-Adenosyl-L-homocysteine. S-Adenosyl-L-methionine + DNA cytosine <=> S-Adenosyl-L-homocysteine + 5-Methylcytosine in DNA (R04858, EC 2.1.1.37). Catalysed by DNA (cytosine-5)-methyltransferase 1: 123519520; DNA (cytosine-5)-methyltransferase 3: 123502831, 123503447.
Step 3: S-Adenosyl-L-homocysteine <=> L-Homocysteine. S-Adenosyl-L-homocysteine + H2O <=> Adenosine + L-Homocysteine (R00192, EC 3.13.2.1). Catalysed by adenosylhomocysteinase: Ahcy (123503802), 123511437.
Step 4: L-Serine + L-Homocysteine <=> L-Cystathionine. L-Serine + L-Homocysteine <=> L-Cystathionine + H2O (R01290, EC 4.2.1.22). Catalysed by cystathionine beta-synthase: 123498546.

Adenine ribonucleotide biosynthesis, IMP => ADP,ATP (module M00049, complete in this genome):
Step 1: IMP <=> N6-(1,2-Dicarboxyethyl)-AMP. GTP + IMP + L-Aspartate <=> GDP + Orthophosphate + N6-(1,2-Dicarboxyethyl)-AMP (R01135, EC 6.3.4.4). Catalysed by adenylosuccinate synthase: Adss (123505106).
Step 2: N6-(1,2-Dicarboxyethyl)-AMP <=> AMP. N6-(1,2-Dicarboxyethyl)-AMP <=> Fumarate + AMP (R01083, EC 4.3.2.2). Catalysed by adenylosuccinate lyase: Adsl (123517114).
Step 3: AMP => ADP. ATP + AMP <=> 2 ADP (R00127, EC 2.7.4.3). Catalysed by adenylate kinase: Ak1 (123504337), Ak2 (123507641); adenylate kinase: Ak6 (123503740). Alternatively: Nucleoside triphosphate + AMP <=> NDP + ADP (R00333, EC 2.7.4.10). Catalysed by nucleoside-triphosphate--adenylate kinase: Ak3 (123510994).
Step 4: ADP <=> ATP. ATP + NDP <=> ADP + Nucleoside triphosphate (R00331, EC 2.7.4.6). Catalysed by nucleoside-diphosphate kinase: nmdyn-D7, awd, 123505461.

Inositol phosphate metabolism, PI=> PIP2 => Ins(1,4,5)P3 => Ins(1,3,4,5)P4 (module M00130, complete in this genome):
Step 1: 1-Phosphatidyl-D-myo-inositol <=> 1-Phosphatidyl-1D-myo-inositol 4-phosphate. ATP + 1-Phosphatidyl-D-myo-inositol <=> ADP + 1-Phosphatidyl-1D-myo-inositol 4-phosphate (R03361, EC 2.7.1.67). Catalysed by phosphatidylinositol 4-kinase A: Pi4KIIIalpha (123505422); phosphatidylinositol 4-kinase type 2: Pi4KIIalpha (123520514); phosphatidylinositol 4-kinase B: fwd (123512067).
Step 2: 1-Phosphatidyl-1D-myo-inositol 4-phosphate <=> 1-Phosphatidyl-D-myo-inositol 4,5-bisphosphate. ATP + 1-Phosphatidyl-1D-myo-inositol 4-phosphate <=> ADP + 1-Phosphatidyl-D-myo-inositol 4,5-bisphosphate (R03469, EC 2.7.1.68). Catalysed by 1-phosphatidylinositol-4-phosphate 5-kinase: 123508368.
Step 3: 1-Phosphatidyl-D-myo-inositol 4,5-bisphosphate <=> D-myo-Inositol 1,4,5-trisphosphate. 1-Phosphatidyl-D-myo-inositol 4,5-bisphosphate + H2O <=> D-myo-Inositol 1,4,5-trisphosphate + 1,2-Diacyl-sn-glycerol (R03435, EC 3.1.4.11). Catalysed by phosphatidylinositol phospholipase C, gamma-1: 123498080; phosphatidylinositol phospholipase C, delta: 123509117; phosphatidylinositol phospholipase C, beta: Plc21C (123503811), norpA (123509324); phosphatidylinositol phospholipase C, epsilon: 123501759.
Step 4: D-myo-Inositol 1,4,5-trisphosphate <=> 1D-myo-Inositol 1,3,4,5-tetrakisphosphate. ATP + D-myo-Inositol 1,4,5-trisphosphate <=> ADP + 1D-myo-Inositol 1,3,4,5-tetrakisphosphate (R03433, EC 2.7.1.127). Catalysed by 1D-myo-inositol-triphosphate 3-kinase: IP3K1 (123509884), 123514919.

Glycosaminoglycan biosynthesis, linkage tetrasaccharide (module M00057, complete in this genome):
Step 1: [Protein]-L-serine <=> (Xyl)1 (Ser)1. UDP-D-xylose + [Protein]-L-serine <=> UDP + G00154 (R05925, EC 2.4.2.26). Catalysed by protein xylosyltransferase: oxt (123515419).
Step 2: (Xyl)1 (Ser)1 <=> (Gal)1 (Xyl)1 (Ser)1. UDP-D-galactose + G00154 <=> UDP + G00155 (R05926, EC 2.4.1.133). Catalysed by xylosylprotein 4-beta-galactosyltransferase: beta4GalT7 (123515088).
Step 3: (Gal)1 (Xyl)1 (Ser)1 <=> (Gal)2 (Xyl)1 (Ser)1. UDP-D-galactose + G00155 <=> UDP + G00156 (R05927, EC 2.4.1.134). Catalysed by galactosylxylosylprotein 3-beta-galactosyltransferase: 123517004.
Step 4: (Gal)2 (Xyl)1 (Ser)1 <=> (Gal)2 (GlcA)1 (Xyl)1 (Ser)1. UDP-D-glucuronate + G00156 <=> UDP + G00157 (R05928, EC 2.4.1.135). Catalysed by galactosylgalactosylxylosylprotein 3-beta-glucuronosyltransferase 3: 123503477.

Histidine degradation, histidine => N-formiminoglutamate => glutamate (module M00045, complete in this genome):
Step 1: L-Histidine <=> Urocanate. L-Histidine <=> Urocanate + Ammonia (R01168, EC 4.3.1.3). Catalysed by histidine ammonia-lyase: 123512610.
Step 2: Urocanate <=> 4-Imidazolone-5-propanoate. 4-Imidazolone-5-propanoate <=> Urocanate + H2O (R02914, EC 4.2.1.49). Catalysed by urocanate hydratase: 123515201.
Step 3: 4-Imidazolone-5-propanoate <=> N-Formimino-L-glutamate. 4-Imidazolone-5-propanoate + H2O <=> N-Formimino-L-glutamate (R02288, EC 3.5.2.7). Catalysed by imidazolonepropionase: 123506439.
Step 4: N-Formimino-L-glutamate <=> N-Formyl-L-glutamate. Reaction R02286. No gene is listed for this step.
Step 5: N-Formyl-L-glutamate <=> L-Glutamate. Reaction R00525. No gene is listed for this step.
Alternative to steps 4-5: N-Formimino-L-glutamate <=> L-Glutamate. 5-Formiminotetrahydrofolate + L-Glutamate <=> Tetrahydrofolate + N-Formimino-L-glutamate (R02287, EC 2.1.2.5). Catalysed by glutamate formiminotransferase / formiminotetrahydrofolate cyclodeaminase: 123502762.

Glycine cleavage system (module M00621, complete in this genome):
Step 1: Glycine + Lipoylprotein <=> [Protein]-S8-aminomethyldihydrolipoyllysine + CO2 (R03425, EC 1.4.4.2). Catalysed by glycine cleavage system P protein (glycine dehydrogenase): 123510270.
Step 2: [Protein]-S8-aminomethyldihydrolipoyllysine + Tetrahydrofolate <=> Dihydrolipoylprotein + 5,10-Methylenetetrahydrofolate + Ammonia (R04125, EC 2.1.2.10). Catalysed by glycine cleavage system T protein (aminomethyltransferase): 123518392.
Step 3: Dihydrolipoylprotein <=> Lipoylprotein. Dihydrolipoylprotein + NAD+ <=> Lipoylprotein + NADH + H+ (R03815, EC 1.8.1.4). Catalysed by dihydrolipoyl dehydrogenase: 123504588.
Step 4: From the substrate of step 2: Glycine + Tetrahydrofolate <=> Ammonia + 5,10-Methylenetetrahydrofolate. Glycine + Tetrahydrofolate + NAD+ <=> 5,10-Methylenetetrahydrofolate + Ammonia + CO2 + NADH + H+ (R01221, EC 1.4.1.27). Catalysed by glycine cleavage system P protein (glycine dehydrogenase): 123510270; dihydrolipoyl dehydrogenase: 123504588; glycine cleavage system T protein (aminomethyltransferase): 123518392; glycine cleavage system H protein: ppl (123514235).

Galactose degradation, Leloir pathway, galactose => alpha-D-glucose-1P (module M00632, complete in this genome):
Step 1: D-Galactose <=> alpha-D-Galactose (R10619, EC 5.1.3.3). Catalysed by aldose 1-epimerase: 123507073.
Step 2: alpha-D-Galactose <=> alpha-D-Galactose 1-phosphate. ATP + alpha-D-Galactose <=> ADP + alpha-D-Galactose 1-phosphate (R01092, EC 2.7.1.6). Catalysed by galactokinase: 123512676.
Step 3: alpha-D-Galactose 1-phosphate + UDP-glucose <=> UDP-alpha-D-galactose + D-Glucose 1-phosphate. UDP-glucose + alpha-D-Galactose 1-phosphate <=> D-Glucose 1-phosphate + UDP-alpha-D-galactose (R00955, EC 2.7.7.12). Catalysed by UDPglucose--hexose-1-phosphate uridylyltransferase: Galt (123504560).
Step 4: UDP-alpha-D-galactose <=> UDP-glucose. UDP-glucose <=> UDP-alpha-D-galactose (R00291, EC 5.1.3.2). Catalysed by UDP-glucose 4-epimerase: 123501117, Gale (123501685), 123506333.

Dermatan sulfate degradation (module M00076, complete in this genome):
Step 1: Dermatan sulfate <=> (GalNAc)2 (GlcA)1 (LIdoA)1 (S)3. Reaction R07820. No gene is listed for this step.
Step 2: (GalNAc)2 (GlcA)1 (LIdoA)1 (S)3 <=> (GalNAc)2 (GlcA)1 (LIdoA)1 (S)2. G13041 + H2O <=> G13042 + Sulfate (R07821, EC 3.1.6.13). Catalysed by iduronate 2-sulfatase: Ids.
Step 3: (GalNAc)2 (GlcA)1 (LIdoA)1 (S)2 <=> (GalNAc)2 (GlcA)1 (S)2. G13042 + H2O <=> G12336 + L-Iduronic acid (R07822, EC 3.2.1.76). Catalysed by L-iduronidase: 123517906, 123517907.
Step 4: (GalNAc)2 (GlcA)1 (S)2 <=> (GalNAc)2 (GlcA)1 (S)1. G12336 + H2O <=> G13043 + Sulfate (R07823, EC 3.1.6.12). Catalysed by arylsulfatase B: 123511851, 123517602.
Step 5: (GalNAc)2 (GlcA)1 (S)1 <=> DWA-2. G13043 + H2O <=> DWA-2 + N-Acetylgalactosamine (R07824, EC 3.2.1.35). Catalysed by hyaluronoglucosaminidase: 123501587.

Fatty acid biosynthesis, initiation (module M00082, complete in this genome):
Step 1: Acetyl-CoA <=> Malonyl-CoA. ATP + Acetyl-CoA + HCO3- <=> ADP + Orthophosphate + Malonyl-CoA (R00742, EC 6.4.1.2). Catalysed by acetyl-CoA carboxylase / biotin carboxylase 1: ACC (123507376).
Step 2: Malonyl-CoA <=> Malonyl-[acyl-carrier protein]. Malonyl-CoA + Acyl-carrier protein <=> CoA + Malonyl-[acyl-carrier protein] (R01626, EC 2.3.1.39, 2.3.1.85). Catalysed by [acyl-carrier-protein] S-malonyltransferase: beg (123519348); fatty acid synthase, animal type: 123510032.
Step 3: From the substrate of step 1: Acetyl-CoA <=> Acetyl-[acyl-carrier protein]. Acetyl-CoA + Acyl-carrier protein <=> CoA + Acetyl-[acyl-carrier protein] (R01624, EC 2.3.1.85). Catalysed by fatty acid synthase, animal type: 123510032.
Step 4: Acetyl-[acyl-carrier protein] + Malonyl-[acyl-carrier protein] <=> Acetoacetyl-[acp]. Reaction R04355 (123510032, 123501176), as in step 1 of module M00083.

Triacylglycerol biosynthesis (module M00089, complete in this genome):
Step 1: sn-Glycerol 3-phosphate <=> 1-Acyl-sn-glycerol 3-phosphate. sn-Glycerol 3-phosphate + Acyl-CoA <=> 1-Acyl-sn-glycerol 3-phosphate + CoA (R00851, EC 2.3.1.15). Catalysed by glycerol-3-phosphate O-acyltransferase 1/2: mino (123513905); glycerol-3-phosphate O-acyltransferase 3/4: 123509363, 123509391, Gpat4 (123519429).
Step 2: 1-Acyl-sn-glycerol 3-phosphate <=> Phosphatidate. Phosphatidate + CoA <=> 1-Acyl-sn-glycerol 3-phosphate + Acyl-CoA (R02241, EC 2.3.1.51). Catalysed by lysophosphatidate acyltransferase: 123498702; lysocardiolipin and lysophospholipid acyltransferase: 123503963; lysophosphatidic acid acyltransferase / lysophosphatidylinositol acyltransferase: 123499214; lysophosphatidiate acyltransferase: 123517497.
Step 3: Phosphatidate <=> 1,2-Diacyl-sn-glycerol. Phosphatidate + H2O <=> 1,2-Diacyl-sn-glycerol + Orthophosphate (R02239, EC 3.1.3.4). Catalysed by phospholipid phosphatase: 123509275, 123510313; phosphatidate phosphatase LPIN: Lpin (123505145).
Step 4: 1,2-Diacyl-sn-glycerol <=> Triacylglycerol. Triacylglycerol + CoA <=> 1,2-Diacyl-sn-glycerol + Acyl-CoA (R02251, EC 2.3.1.20). Catalysed by diacylglycerol O-acyltransferase 1: mdy (123504582).

UDP-GlcNAc biosynthesis, eukaryotes, Fru-6P => UDP-GlcNAc (module M00892, complete in this genome):
Step 1: D-Fructose 6-phosphate <=> D-Glucosamine 6-phosphate. L-Glutamine + D-Fructose 6-phosphate <=> L-Glutamate + D-Glucosamine 6-phosphate (R00768, EC 2.6.1.16). Catalysed by glutamine---fructose-6-phosphate transaminase (isomerizing): 123519045.
Step 2: D-Glucosamine 6-phosphate <=> N-Acetyl-D-glucosamine 6-phosphate. Acetyl-CoA + D-Glucosamine 6-phosphate <=> CoA + N-Acetyl-D-glucosamine 6-phosphate (R02058, EC 2.3.1.4). Catalysed by glucosamine-phosphate N-acetyltransferase: Gnpnat (123501643).
Step 3: N-Acetyl-D-glucosamine 6-phosphate <=> N-Acetyl-alpha-D-glucosamine 1-phosphate (R08193, EC 5.4.2.3). Catalysed by phosphoacetylglucosamine mutase: nst (123508591).
Step 4: N-Acetyl-alpha-D-glucosamine 1-phosphate <=> UDP-N-acetyl-alpha-D-glucosamine. UTP + N-Acetyl-alpha-D-glucosamine 1-phosphate <=> Diphosphate + UDP-N-acetyl-alpha-D-glucosamine (R00416, EC 2.7.7.23). Catalysed by UDP-N-acetylglucosamine/UDP-N-acetylgalactosamine diphosphorylase: mmy (123512843).

Proline metabolism (module M00972, complete in this genome):
Step 1: L-Ornithine <=> L-Glutamate 5-semialdehyde. L-Ornithine + 2-Oxoglutarate <=> L-Glutamate 5-semialdehyde + L-Glutamate (R00667, EC 2.6.1.13). Catalysed by ornithine--oxo-acid transaminase: Oat (123510723).
Step 2: L-Glutamate 5-semialdehyde <=> (S)-1-Pyrroline-5-carboxylate. L-Glutamate 5-semialdehyde <=> (S)-1-Pyrroline-5-carboxylate + H2O (R03314). Non-enzymatic.
Step 3: (S)-1-Pyrroline-5-carboxylate <=> L-Proline. L-Proline + NAD+ <=> (S)-1-Pyrroline-5-carboxylate + NADH + H+ (R01248, EC 1.5.1.2). Catalysed by pyrroline-5-carboxylate reductase: 123512617, 123512625, 123519991. Alternatively: L-Proline + NADP+ <=> (S)-1-Pyrroline-5-carboxylate + NADPH + H+ (R01251, EC 1.5.1.2). Catalysed by pyrroline-5-carboxylate reductase: 123512617, 123512625, 123519991.
Step 4: L-Proline <=> (S)-1-Pyrroline-5-carboxylate. L-Proline + Quinone <=> (S)-1-Pyrroline-5-carboxylate + Hydroquinone (R01253, EC 1.5.5.2). Catalysed by proline dehydrogenase: slgA (123507333).

GPI-anchor remodeling (module M00983, complete in this genome):
Step 1: C22970 <=> C22971. C22970 + H2O <=> C22971 + Hexadecanoic acid (R13398, EC 3.-.-.-). Catalysed by GPI inositol-deacylase: 123510085.
Step 2: C22971 <=> C22963. C22971 + H2O <=> C22963 + Ethanolamine phosphate (R13399, EC 3.1.-.-). Catalysed by ethanolamine phosphate phosphodiesterase: PGAP5 (123510509).
Step 3: C22963 <=> C22964. C22963 + H2O <=> C22964 + Unsaturated fatty acid (R13394, EC 3.1.1.-). Catalysed by post-GPI attachment to proteins factor 3: PGAP3 (123498860).
Step 4: C22964 <=> C22965. C22964 + Stearoyl-CoA <=> C22965 + CoA (R13396, EC 2.3.1.-). Catalysed by post-GPI attachment to proteins factor 2: 123510751, 123510967.

Serine biosynthesis, glycerate-3P => serine (module M00020, complete in this genome):
Step 1: 3-Phospho-D-glycerate <=> 3-Phosphonooxypyruvate. 3-Phospho-D-glycerate + NAD+ <=> 3-Phosphonooxypyruvate + NADH + H+ (R01513, EC 1.1.1.95). Catalysed by D-3-phosphoglycerate dehydrogenase / 2-oxoglutarate reductase: 123499547.
Step 2: 3-Phosphonooxypyruvate <=> O-Phospho-L-serine. O-Phospho-L-serine + 2-Oxoglutarate <=> 3-Phosphonooxypyruvate + L-Glutamate (R04173, EC 2.6.1.52). Catalysed by phosphoserine aminotransferase: 123500054.
Step 3: O-Phospho-L-serine <=> L-Serine. O-Phospho-L-serine + H2O <=> L-Serine + Orthophosphate (R00582, EC 3.1.3.3). Catalysed by phosphoserine phosphatase: aay (123511889).

GABA (gamma-Aminobutyrate) shunt (module M00027, complete in this genome):
Step 1: L-Glutamate <=> 4-Aminobutanoate. L-Glutamate <=> 4-Aminobutanoate + CO2 (R00261, EC 4.1.1.15). Catalysed by glutamate decarboxylase: Gad1 (123511387).
Step 2: 4-Aminobutanoate <=> Succinate semialdehyde. 4-Aminobutanoate + 2-Oxoglutarate <=> Succinate semialdehyde + L-Glutamate (R01648, EC 2.6.1.19). Catalysed by 4-aminobutyrate aminotransferase / (S)-3-amino-2-methylpropionate transaminase: Gabat (123514542).
Step 3: Succinate semialdehyde <=> Succinate. Succinate semialdehyde + NAD+ + H2O <=> Succinate + NADH + H+ (R00713, EC 1.2.1.24). Catalysed by succinate-semialdehyde dehydrogenase: 123517118, Ssadh (123518212).

C10-C20 isoprenoid biosynthesis, non-plant eukaryotes (module M00367, complete in this genome):
Step 1: Dimethylallyl diphosphate + Isopentenyl diphosphate <=> Geranyl diphosphate. Dimethylallyl diphosphate + Isopentenyl diphosphate <=> Diphosphate + Geranyl diphosphate (R01658, EC 2.5.1.1). Catalysed by farnesyl diphosphate synthase: Fpps (123515367); geranylgeranyl diphosphate synthase, type III: qm (123519526).
Step 2: Geranyl diphosphate + Isopentenyl diphosphate <=> trans,trans-Farnesyl diphosphate. Geranyl diphosphate + Isopentenyl diphosphate <=> Diphosphate + trans,trans-Farnesyl diphosphate (R02003, EC 2.5.1.10). Catalysed by farnesyl diphosphate synthase: Fpps; geranylgeranyl diphosphate synthase, type III: qm.
Step 3: trans,trans-Farnesyl diphosphate + Isopentenyl diphosphate <=> Geranylgeranyl diphosphate. trans,trans-Farnesyl diphosphate + Isopentenyl diphosphate <=> Diphosphate + Geranylgeranyl diphosphate (R02061, EC 2.5.1.29). Catalysed by geranylgeranyl diphosphate synthase, type III: qm.

Glycosaminoglycan biosynthesis, chondroitin sulfate backbone (module M00058, complete in this genome):
Step 1: (Gal)2 (GlcA)1 (Xyl)1 (Ser)1 <=> (Gal)2 (GalNAc)1 (GlcA)1 (Xyl)1 (Ser)1. UDP-N-acetyl-D-galactosamine + G00157 <=> UDP + G00158 (R05929, EC 2.4.1.174). Catalysed by chondroitin sulfate N-acetylgalactosaminyltransferase 1/2: 123508538, 123509873.
Step 2: (Gal)2 (GalNAc)1 (GlcA)1 (Xyl)1 (Ser)1 <=> (Gal)2 (GalNAc)1 (GlcA)2 (Xyl)1 (Ser)1. UDP-D-glucuronate + G00158 <=> UDP + G00159 (R05931, EC 2.4.1.226). Catalysed by chondroitin polymerizing factor: Chpf (123501497); chondroitin sulfate synthase: Chsy (123514049).
Step 3: (Gal)2 (GalNAc)1 (GlcA)2 (Xyl)1 (Ser)1 <=> (Gal)2 (GalNAc)2 (GlcA)2 (Xyl)1 (Ser)1. UDP-N-acetyl-D-galactosamine + G00159 <=> UDP + G00160 (R05932, EC 2.4.1.175). Catalysed by chondroitin polymerizing factor: Chpf; chondroitin sulfate synthase: Chsy.

Glycosaminoglycan biosynthesis, heparan sulfate backbone (module M00059, complete in this genome):
Step 1: (Gal)2 (GlcA)1 (Xyl)1 (Ser)1 <=> (Gal)2 (GlcA)1 (GlcNAc)1 (Xyl)1 (Ser)1. UDP-N-acetyl-D-glucosamine + G00157 <=> UDP + G00162 (R05930, EC 2.4.1.223). Catalysed by alpha-1,4-N-acetylglucosaminyltransferase EXTL3: botv (123501943).
Step 2: (Gal)2 (GlcA)1 (GlcNAc)1 (Xyl)1 (Ser)1 <=> (Gal)2 (GlcA)2 (GlcNAc)1 (Xyl)1 (Ser)1. UDP-D-glucuronate + G00162 <=> UDP + G00163 (R05935, EC 2.4.1.225). Catalysed by glucuronyl/N-acetylglucosaminyl transferase EXT1: ttv (123501535); glucuronyl/N-acetylglucosaminyl transferase EXT2: sotv (123501664).
Step 3: (Gal)2 (GlcA)2 (GlcNAc)1 (Xyl)1 (Ser)1 <=> (Gal)2 (GlcA)2 (GlcNAc)2 (Xyl)1 (Ser)1. UDP-N-acetyl-D-glucosamine + G00163 <=> UDP + G00164 (R05936, EC 2.4.1.224). Catalysed by alpha-1,4-N-acetylglucosaminyltransferase EXTL3: botv.

Proline biosynthesis, glutamate => proline (module M00015, complete in this genome):
Step 1: L-Glutamate <=> L-Glutamyl 5-phosphate. ATP + L-Glutamate <=> ADP + L-Glutamyl 5-phosphate (R00239, EC 2.7.2.11). Catalysed by delta-1-pyrroline-5-carboxylate synthetase: P5CS (123509127).
Step 2: L-Glutamyl 5-phosphate <=> L-Glutamate 5-semialdehyde. L-Glutamate 5-semialdehyde + Orthophosphate + NADP+ <=> L-Glutamyl 5-phosphate + NADPH + H+ (R03313, EC 1.2.1.41). Catalysed by delta-1-pyrroline-5-carboxylate synthetase: P5CS.
Step 3: L-Glutamate 5-semialdehyde <=> (S)-1-Pyrroline-5-carboxylate. L-Glutamate 5-semialdehyde <=> (S)-1-Pyrroline-5-carboxylate + H2O (R03314). Non-enzymatic.
Step 4: (S)-1-Pyrroline-5-carboxylate <=> L-Proline. Reaction R01251 (123512617, 123512625, 123519991), as in step 3 of module M00972.

Acylglycerol degradation (module M00098, complete in this genome):
Step 1: Triacylglycerol <=> 1,2-Diacyl-sn-glycerol. Triacylglycerol + H2O <=> 1,2-Diacyl-sn-glycerol + Fatty acid (R02250, EC 3.1.1.3). Catalysed by bile salt-stimulated lipase: 123507162; pancreatic triacylglycerol lipase: 123498010, 123502604, 123507054, 123507056; pancreatic lipase-related protein 1: 123498011, 123501823, 123509468.
Step 2: 1,2-Diacyl-sn-glycerol <=> 1-Acylglycerol. 1,2-Diacyl-sn-glycerol + H2O <=> 1-Acylglycerol + Fatty acid (R02687, EC 3.1.1.3). Catalysed by bile salt-stimulated lipase: 123507162; pancreatic triacylglycerol lipase: 123498010, 123502604, 123507054, 123507056; pancreatic lipase-related protein 1: 123498011, 123501823, 123509468.
Step 3: 1-Acylglycerol <=> Glycerol. 1-Acylglycerol + H2O <=> Glycerol + Fatty acid (R01351, EC 3.1.1.23). Catalysed by acylglycerol lipase: 123502849; abhydrolase domain-containing protein 16A: 123512890.

Propanoyl-CoA metabolism, propanoyl-CoA => succinyl-CoA (module M00741, complete in this genome):
Step 1: Propanoyl-CoA <=> (S)-Methylmalonyl-CoA. ATP + Propanoyl-CoA + HCO3- <=> ADP + Orthophosphate + (S)-Methylmalonyl-CoA (R01859, EC 6.4.1.3). Catalysed by propionyl-CoA carboxylase alpha subunit: 123503429; propionyl-CoA carboxylase beta subunit: 123498577.
Step 2: (S)-Methylmalonyl-CoA <=> (R)-Methylmalonyl-CoA. (R)-Methylmalonyl-CoA <=> (S)-Methylmalonyl-CoA (R02765, EC 5.1.99.1). Catalysed by methylmalonyl-CoA/ethylmalonyl-CoA epimerase: 123508702.
Step 3: (R)-Methylmalonyl-CoA <=> Succinyl-CoA (R00833, EC 5.4.99.2). Catalysed by methylmalonyl-CoA mutase: 123501425.

UDP-Glc biosynthesis, Glc => UDP-Glc (module M00549, complete in this genome):
Step 1: alpha-D-Glucose <=> alpha-D-Glucose 6-phosphate. Reaction R01786 (123514759, Hex-A), as in step 1 of module M00001.
Step 2: alpha-D-Glucose 6-phosphate <=> D-Glucose 1-phosphate. D-Glucose 1-phosphate <=> alpha-D-Glucose 6-phosphate (R00959, EC 5.4.2.2). Catalysed by phosphoglucomutase: Pgm1 (123513122); phosphoglucomutase / phosphopentomutase: Pgm2a (123502574).
Step 3: D-Glucose 1-phosphate <=> UDP-glucose. UTP + D-Glucose 1-phosphate <=> Diphosphate + UDP-glucose (R00289, EC 2.7.7.9). Catalysed by UTP--glucose-1-phosphate uridylyltransferase: 123512168, 123519868.

Phosphatidylethanolamine (PE) biosynthesis, ethanolamine => PE (module M00092, complete in this genome):
Step 1: Ethanolamine <=> Ethanolamine phosphate. ATP + Ethanolamine <=> ADP + Ethanolamine phosphate (R01468, EC 2.7.1.82). Catalysed by ethanolamine kinase: eas (123515377), 123517017; choline/ethanolamine kinase: 123502916.
Step 2: Ethanolamine phosphate <=> CDP-ethanolamine. CTP + Ethanolamine phosphate <=> Diphosphate + CDP-ethanolamine (R02038, EC 2.7.7.14). Catalysed by ethanolamine-phosphate cytidylyltransferase: Pect (123509951).
